One subsystem of Pelethosoma_sp944332155_corn_gapFilled_adapted (ParkinsonLab/Chicken_microbiome), a genome-scale metabolic model of an organism or community that the file does not name: 15 reactions and 3 genes.

1. Adenosine:phosphate alpha-D-ribosyltransferase, EC 2.4.2.1
   Phosphate + Adenosine ⇌ Adenine + Ribose 1-phosphate  (cytosol)
   Genes: k141_139_5759_5061
   KEGG R01561; MetaNetX MNXR103343

2. Deoxyadenosine:orthophosphate ribosyltransferase, EC 2.4.2.1
   Phosphate + Deoxyadenosine ⇌ Adenine + deoxyribose-1-phosphate  (cytosol)
   Genes: k141_139_5759_5061
   KEGG R02557; MetaNetX MNXR103344

3. Deoxyguanosine:orthophosphate ribosyltransferase, EC 2.4.2.2, 2.4.2.4
   Phosphate + Deoxyguanosine ⇌ Guanine + deoxyribose-1-phosphate  (cytosol)
   Genes: k141_139_5759_5061 or k141_161_6095_4923
   KEGG R01969; MetaNetX MNXR103346

4. guanosine:phosphate alpha-D-ribosyltransferase, EC 2.4.2.1
   Phosphate + Guanosine ⇌ Ribose 1-phosphate + Guanine  (cytosol)
   Genes: k141_139_5759_5061
   KEGG R02147; MetaNetX MNXR103345

5. inosine:phosphate alpha-D-ribosyltransferase, EC 2.4.2.1
   Phosphate + Inosine ⇌ Ribose 1-phosphate + HYXN  (cytosol)
   Genes: k141_139_5759_5061
   KEGG R01863; MetaNetX MNXR103347

6. Deoxyinosine:orthophosphate ribosyltransferase, EC 2.4.2.2, 2.4.2.4
   Phosphate + Deoxyinosine ⇌ HYXN + deoxyribose-1-phosphate  (cytosol)
   Genes: k141_139_5759_5061 or k141_161_6095_4923
   KEGG R02748; MetaNetX MNXR103348

7. deoxyuridine:orthophosphate 2-deoxy-D-ribosyltransferase, EC 2.4.2.2, 2.4.2.4
   Phosphate + Deoxyuridine ⇌ deoxyribose-1-phosphate + Uracil  (cytosol)
   Genes: k141_139_5759_5061 or k141_161_6095_4923
   KEGG R02484; MetaNetX MNXR97818

8. purine-nucleoside:phosphate ribosyltransferase, EC 2.4.2.1
   Phosphate + Nebularine ⇌ Ribose 1-phosphate + Purine  (cytosol)
   Genes: k141_139_5759_5061
   KEGG R08368; MetaNetX MNXR103350

9. 1,2-Ethanediol:NAD+ oxidoreductase, EC 1.1.1.77
   NAD + 1,2-Ethanediol ⇌ H+ + NADH + Glycolaldehyde  (cytosol)
   Genes: k141_42_5511_4369
   KEGG R01781; MetaNetX MNXR107167

10. Propane-1,2-diol:NAD+ oxidoreductase, EC 1.1.1.77
   NAD + 1,2-Propanediol ⇌ H+ + NADH + L-Lactaldehyde  (cytosol)
   Genes: k141_42_5511_4369
   KEGG R02257; MetaNetX MNXR107413

11. (S)-Propane-1,2-diol:NAD+ oxidoreductase, EC 1.1.1.77
   NAD + (2S)-propane-1,2-diol ⇌ H+ + NADH + L-Lactaldehyde  (cytosol)
   Genes: k141_42_5511_4369

12. N-Ribosylnicotinamide:orthophosphate ribosyltransferase, EC 2.4.2.1
   Phosphate + N-Ribosylnicotinamide → H+ + Ribose 1-phosphate + Nicotinamide  (cytosol)
   Genes: k141_139_5759_5061
   KEGG R02294; MetaNetX MNXR103048

13. Nicotinate D-ribonucleoside:orthophosphate ribosyltransferase, EC 2.4.2.1
   Phosphate + Nicotinate D-ribonucleoside → H+ + Ribose 1-phosphate + Niacin  (cytosol)
   Genes: k141_139_5759_5061
   KEGG R02295; MetaNetX MNXR102011

14. Xanthosine:orthophosphate ribosyltransferase, EC 2.4.2.1
   Phosphate + Xanthosine → Ribose 1-phosphate + XAN  (cytosol)
   Genes: k141_139_5759_5061
   KEGG R02297; MetaNetX MNXR103349

15. (R)-Propane-1,2-diol:NAD+ oxidoreductase, EC 1.1.1.77
   NAD + (R)-1,2-Propanediol ⇌ H+ + NADH + D-Lactaldehyde  (cytosol)
   Genes: k141_42_5511_4369
   KEGG R03080; MetaNetX MNXR95713

Subsystem: PWY-8440